Nicotinate and nicotinamide metabolism in Saccharomyces cerevisiae S288C
Subsystem of The Consensus Genome-Scale Metabolic Model of Yeast (hongzhonglu/digital_cell_course), a genome-scale metabolic model of Saccharomyces cerevisiae S288C. It holds 12 reactions and 16 genes.

- CMP + H2O -> cytidine + phosphate in the cytoplasm. 5'-nucleotidase (CMP) (EC 3.1.3.-), encoded by PHM8 [YER037W] or SDT1 [YGL224C]. PMID 11934891, 23670538.
- H2O + UMP -> phosphate + uridine in the cytoplasm. 5'-nucleotidase (UMP) (EC 3.1.3.-), encoded by PHM8 [YER037W] or SDT1 [YGL224C]. PMID 11934891, 23670538.
- H2O + NAD -> ADP-ribose + H+ + nicotinamide in the nucleus. NAD nucleosidase nuclear (EC 3.5.1.-), encoded by SIR2 [YDL042C] or HST4 [YDR191W] or HST1 [YOL068C] or HST3 [YOR025W] or HST2 [YPL015C]. PMID 17482543.
- ATP + NADH -> ADP + H+ + NADPH in the cytoplasm. NADH kinase (EC 2.7.1.23, 2.7.1.86), encoded by YEF1 [YEL041W] or UTR1 [YJR049C]. PMID 15978040.
- ATP + H+ + nicotinate + PRPP -> ADP + diphosphate + nicotinic acid D-ribonucleotide + phosphate in the mitochondrion. NAPRtase (EC 6.3.4.21), encoded by NPT1 [YOR209C].
- H2O + nicotinamide -> ammonium + nicotinate in the cytoplasm. nicotinamidase (EC 3.5.1.19), encoded by PNC1 [YGL037C].
- ATP + H+ + nicotinate + PRPP -> ADP + diphosphate + nicotinic acid D-ribonucleotide + phosphate in the cytoplasm. NAPRtase (EC 6.3.4.21), encoded by NPT1 [YOR209C].
- ATP + H+ + nicotinic acid D-ribonucleotide -> deamido-NAD(+) + diphosphate in the cytoplasm. nicotinate-nucleotide adenylyltransferase (EC 2.7.7.1, 2.7.7.18), encoded by NMA2 [YGR010W] or NMA1 [YLR328W]. PMID 15078171.
- ATP + deamido-NAD(+) + H2O + L-glutamine -> AMP + diphosphate + H+ + L-glutamate + NAD in the cytoplasm. NAD synthase (EC 6.3.5.1), encoded by QNS1 [YHR074W]. PMID 12771147.
- nicotinamide + S-adenosyl-L-methionine -> 1-methylnicotinamide + S-adenosyl-L-homocysteine in the cytoplasm. nicotinamide N-methyltransferase (EC 2.1.1.-), encoded by NNT1 [YLR285W]. PMID 12736687.
- 2 H+ + PRPP + quinolinate -> CO2 + diphosphate + nicotinic acid D-ribonucleotide in the cytoplasm. nicotinate-nucleotide diphosphorylase (carboxylating) (EC 2.4.2.19), encoded by BNA6 [YFR047C].
- 2 H+ + PRPP + quinolinate -> CO2 + diphosphate + nicotinic acid D-ribonucleotide in the mitochondrion. nicotinate-nucleotide diphosphorylase (carboxylating) (EC 2.4.2.19), encoded by BNA6 [YFR047C].